Organism: Homo sapiens
Category: Metabolic

## Summary
A triglyceride (TG, triacylglycerol, TAG, or triacylglyceride) is an ester derived from glycerol and three fatty acids. Triglycerides are the main constituents of body fat in humans and other animals, as well as vegetable fat. They are also present in the blood to enable the bidirectional transference of adipose fat and blood glucose from the liver, and are a major component of human skin oils. (Wikipedia) De novo biosynthesis of triglycerides is also known as the phosphatidic acid pathway, and it is mainly associated with the liver and adipose tissue. All membrane-localized enzymes are coloured dark green in the image. First, dihydroxyacetone phosphate (or glycerone phosphate) from glycolysis is used by the cytosolic enzyme glycerol-3-phosphate dehydrogenase [NAD(+)] to synthesize sn-glycerol 3-phosphate. Second, the mitochondrial outer membrane enzyme glycerol-3-phosphate acyltransferase esterifies an acyl-group to the sn-1 position of sn-glycerol 3-phosphate to form 1-acyl-sn-glycerol 3-phosphate (lysophosphatidic acid or LPA). The next three steps are localized to the endoplasmic reticulum membrane. The enzyme 1-acyl-sn-glycerol-3-phosphate acyltransferase converts LPA into phosphatidic acid (1,2-diacyl-sn-glycerol 3-phosphate) by esterifying an acyl-group to the sn-2 position of the glycerol backbone. Next, magnesium-dependent phosphatidate phosphatase catalyzes the conversion of phosphatidic acid into diacylglycerol. Last, the enzyme diacylglycerol O-acyltransferase synthesizes triacylglycerol from diacylglycerol and a fatty acyl-CoA.

## Steps
1. NADH + Dihydroxyacetone phosphate + Hydrogen Ion => NAD + Glycerol 3-phosphate; catalyst: Glycerol-3-phosphate dehydrogenase [NAD(+)], cytoplasmic (GPD1)
2. Anteisoheneicosanoyl-CoA + Glycerol 3-phosphate => Coenzyme A + LPA(a-21:0/0:0); catalyst: Glycerol-3-phosphate acyltransferase 1, mitochondrial (GPAM)
3. Isohexadecanoyl-CoA + LPA(a-21:0/0:0) => Coenzyme A + PA(a-21:0/i-16:0); catalyst: 1-acyl-sn-glycerol-3-phosphate acyltransferase alpha (AGPAT1)
4. Water + PA(a-21:0/i-16:0) => DG(a-21:0/i-16:0/0:0) + Phosphate; catalyst: Phosphatidate phosphatase LPIN1 (LPIN1)
5. Isopentadecanoyl-CoA + DG(a-21:0/i-16:0/0:0) => Coenzyme A + TG(a-21:0/i-16:0/i-15:0); catalyst: Diacylglycerol O-acyltransferase 1 (DGAT1)

## Linked pathways
Glycolysis via Dihydroxyacetone phosphate

## Proteins
Glycerol-3-phosphate acyltransferase 1, mitochondrial (GPAM, Q9HCL2); Glycerol-3-phosphate dehydrogenase [NAD(+)], cytoplasmic (GPD1, P21695); 1-acyl-sn-glycerol-3-phosphate acyltransferase alpha (AGPAT1, Q99943); Diacylglycerol O-acyltransferase 1 (DGAT1, O75907); Phosphatidate phosphatase LPIN1 (LPIN1, Q14693)

## Metabolites
Anteisoheneicosanoyl-CoA; Coenzyme A; DG(a-21:0/i-16:0/0:0); Dihydroxyacetone phosphate; Glycerol 3-phosphate; Hydrogen Ion; Isohexadecanoyl-CoA; Isopentadecanoyl-CoA; LPA(a-21:0/0:0); NAD; NADH; PA(a-21:0/i-16:0); Phosphate; TG(a-21:0/i-16:0/i-15:0); Water

## References
PMID 18238778, PMID 21873652, PMID 16214399, PMID 8944226, PMID 24549054, PMID 7772607, PMID 14702039, PMID 17974005

Pathway: De Novo Triacylglycerol Biosynthesis TG(a-21:0/i-16:0/i-15:0) (SMP0038523, PW039427)